A KEGG organism pathway
Organism: Candidatus Mycobacterium wuenschmannii (Prokaryotes > Bacteria > Actinomycetota > Mycobacterium) (part 7 of 8)
The steps and any description are KEGG's general ones. This genome's genes are matched to them by orthology.

[Further reactions]
CTP <=> CMP. CTP + H2O <=> CMP + Diphosphate (R00515, EC 3.6.1.9, 3.6.1.-). Catalysed by nucleoside triphosphate diphosphatase: PT015_12130; nucleoside triphosphate pyrophosphatase: PT015_23670.
Cytidine <=> Uridine. Cytidine + H2O <=> Uridine + Ammonia (R01878, EC 3.5.4.5). Catalysed by cytidine deaminase: PT015_23485.
CDP <=> CMP. ATP + CMP <=> ADP + CDP (R00512, EC 2.7.4.25). Catalysed by CMP/dCMP kinase: cmk (PT015_05170).
dCTP <=> dUTP. dCTP + H2O <=> dUTP + Ammonia (R02325, EC 3.5.4.13). Catalysed by dCTP deaminase: dcd (PT015_20060).
dUDP <=> dUMP. ATP + dUMP <=> ADP + dUDP (R02098, EC 2.7.4.9). Catalysed by dTMP kinase: PT015_23905.
L-Serine <=> L-Cysteine. L-Serine + Hydrogen sulfide <=> L-Cysteine + H2O (R00891, EC 4.2.1.22). Catalysed by cystathionine beta-synthase: PT015_11915.
L-Serine <=> 5,10-Methylenetetrahydromethanopterin. L-Serine + 5,6,7,8-Tetrahydromethanopterin <=> 5,10-Methylenetetrahydromethanopterin + Glycine + H2O (R09099, EC 2.1.2.1). Catalysed by glycine hydroxymethyltransferase: glyA.
Chitobiose <=> N-Acetyl-D-glucosamine. Chitobiose + H2O <=> 2 N-Acetyl-D-glucosamine (R00022, EC 3.2.1.52). Catalysed by beta-N-acetylhexosaminidase: PT015_19590.
Uroporphyrinogen I <=> Coproporphyrinogen I. Uroporphyrinogen I <=> Coproporphyrinogen I + 4 CO2 (R04972, EC 4.1.1.37). Catalysed by uroporphyrinogen decarboxylase: hemE.
Protoporphyrin <=> Magnesium protoporphyrin. ATP + Protoporphyrin + Magnesium cation + H2O <=> ADP + Orthophosphate + Magnesium protoporphyrin + 2 H+ (R03877, EC 6.6.1.1). Catalysed by magnesium chelatase subunit D: PT015_08280; magnesium chelatase subunit I: PT015_12815.
Heme <=> Heme O. Heme + H2O + trans,trans-Farnesyl diphosphate <=> Heme O + Diphosphate (R07411, EC 2.5.1.141). Catalysed by heme o synthase: PT015_03940.
Heme O <=> Heme A. Heme O + H2O + 2 Acceptor <=> Heme A + 2 Reduced acceptor (R07412, EC 1.17.99.9). Catalysed by heme a synthase: PT015_03990.
Heme <=> Biliverdin. Heme + 6 Reduced ferredoxin + 3 Oxygen + 6 H+ <=> Biliverdin + Fe2+ + CO + 6 Oxidized ferredoxin + 3 H2O (R11579, EC 1.14.15.20). Catalysed by heme oxygenase (biliverdin-producing, ferredoxin): PT015_00375.
Hydroxyproline <=> L-1-Pyrroline-3-hydroxy-5-carboxylate. Hydroxyproline + NAD+ <=> L-1-Pyrroline-3-hydroxy-5-carboxylate + NADH + H+ (R03291, EC 1.5.1.2). Catalysed by pyrroline-5-carboxylate reductase: proC.
Hydroxyproline <=> L-1-Pyrroline-3-hydroxy-5-carboxylate. Hydroxyproline + NADP+ <=> L-1-Pyrroline-3-hydroxy-5-carboxylate + NADPH + H+ (R03293, EC 1.5.1.2). Catalysed by pyrroline-5-carboxylate reductase: proC.
alpha-D-Ribose 1-phosphate <=> D-Ribose 5-phosphate (R01057, EC 5.4.2.2). Catalysed by phosphoglucomutase: pgm.
UMP <=> UTP. UTP + H2O <=> UMP + Diphosphate (R00662, EC 3.6.1.9, 3.6.1.-). Catalysed by nucleoside triphosphate diphosphatase: PT015_12130; nucleoside triphosphate pyrophosphatase: PT015_23670.
UMP <=> Uracil. UMP + Diphosphate <=> Uracil + 5-Phospho-alpha-D-ribose 1-diphosphate (R00966, EC 2.4.2.9). Catalysed by uracil phosphoribosyltransferase: upp (PT015_23535); pyrimidine operon attenuation protein / uracil phosphoribosyltransferase: pyrR (PT015_03625).
Thiamin diphosphate <=> Thiamin monophosphate. Thiamin diphosphate + H2O <=> Thiamin monophosphate + Orthophosphate (R00615, EC 3.6.1.-). Catalysed by ribosome biogenesis GTPase / thiamine phosphate phosphatase: rsgA.
Thiamin diphosphate <=> Thiamin triphosphate. Thiamin diphosphate + ADP <=> Thiamin triphosphate + AMP (R11319, EC 2.7.4.3). Catalysed by adenylate kinase: PT015_22595.
Inositol 1-phosphate <=> myo-Inositol. Inositol 1-phosphate + H2O <=> myo-Inositol + Orthophosphate (R01185, EC 3.1.3.25). Catalysed by myo-inositol-1(or 4)-monophosphatase: PT015_02730, PT015_04685, PT015_18205.
1-Phosphatidyl-D-myo-inositol <=> Phosphatidyl-myo-inositol monomannoside. GDP-D-mannose + 1-Phosphatidyl-D-myo-inositol <=> GDP + Phosphatidyl-myo-inositol monomannoside (R12038, EC 2.4.1.345). Catalysed by phosphatidyl-myo-inositol alpha-mannosyltransferase: PT015_03060.
Phosphatidyl-myo-inositol monomannoside <=> Triacylated phosphatidyl-myo-inositol monomannoside. Acyl-CoA + Phosphatidyl-myo-inositol monomannoside <=> CoA + Triacylated phosphatidyl-myo-inositol monomannoside (R12039, EC 2.3.1.265). Catalysed by phosphatidylinositol dimannoside acyltransferase: PT015_03055.
Triacylated phosphatidyl-myo-inositol monomannoside <=> Triacylated phosphatidyl-myo-inositol dimannoside. GDP-D-mannose + Triacylated phosphatidyl-myo-inositol monomannoside <=> GDP + Triacylated phosphatidyl-myo-inositol dimannoside (R12041, EC 2.4.1.346). Catalysed by phosphatidyl-myo-inositol dimannoside synthase: PT015_07080.
Triacylated phosphatidyl-myo-inositol dimannoside <=> Triacylated phosphatidyl-myo-inositol trimannoside. GDP-D-mannose + Triacylated phosphatidyl-myo-inositol dimannoside <=> GDP + Triacylated phosphatidyl-myo-inositol trimannoside (R11994, EC 2.4.1.-). Catalysed by alpha-1,6-mannosyltransferase: PT015_07595.
Phosphatidyl-myo-inositol monomannoside <=> Phosphatidyl-myo-inositol dimannoside. GDP-D-mannose + Phosphatidyl-myo-inositol monomannoside <=> GDP + Phosphatidyl-myo-inositol dimannoside (R12040, EC 2.4.1.346). Catalysed by phosphatidyl-myo-inositol dimannoside synthase: PT015_07080.
Phosphatidyl-myo-inositol dimannoside <=> Triacylated phosphatidyl-myo-inositol dimannoside. Acyl-CoA + Phosphatidyl-myo-inositol dimannoside <=> CoA + Triacylated phosphatidyl-myo-inositol dimannoside (R12042, EC 2.3.1.265). Catalysed by phosphatidylinositol dimannoside acyltransferase: PT015_03055.
2-Polyprenyl-6-methoxy-1,4-benzoquinone <=> 2-Polyprenyl-3-methyl-6-methoxy-1,4-benzoquinone. 2-Polyprenyl-6-methoxy-1,4-benzoquinone + S-Adenosyl-L-methionine <=> 2-Polyprenyl-3-methyl-6-methoxy-1,4-benzoquinone + S-Adenosyl-L-homocysteine (R08774). Catalysed by demethylmenaquinone methyltransferase / 2-methoxy-6-polyprenyl-1,4-benzoquinol methylase: PT015_06355, PT015_21505.
meso-2,6-Diaminoheptanedioate <=> UDP-N-acetylmuramoyl-L-alanyl-gamma-D-glutamyl-meso-2,6-diaminopimelate. ATP + UDP-N-acetylmuramoyl-L-alanyl-D-glutamate + meso-2,6-Diaminoheptanedioate <=> ADP + Orthophosphate + UDP-N-acetylmuramoyl-L-alanyl-gamma-D-glutamyl-meso-2,6-diaminopimelate (R02788, EC 6.3.2.13). Catalysed by UDP-N-acetylmuramoyl-L-alanyl-D-glutamate--2,6-diaminopimelate ligase: PT015_06950.
UDP-N-acetylmuramoyl-L-alanyl-gamma-D-glutamyl-meso-2,6-diaminopimelate <=> UDP-N-acetylmuramoyl-L-alanyl-D-glutamyl-6-carboxy-L-lysyl-D-alanyl-D-alanine. ATP + UDP-N-acetylmuramoyl-L-alanyl-gamma-D-glutamyl-meso-2,6-diaminopimelate + D-Alanyl-D-alanine <=> ADP + Orthophosphate + UDP-N-acetylmuramoyl-L-alanyl-D-glutamyl-6-carboxy-L-lysyl-D-alanyl-D-alanine (R04617, EC 6.3.2.10). Catalysed by UDP-N-acetylmuramoyl-tripeptide--D-alanyl-D-alanine ligase: murF (PT015_06945).
UDP-N-acetylmuramoyl-L-alanyl-D-glutamyl-6-carboxy-L-lysyl-D-alanyl-D-alanine <=> Undecaprenyl-diphospho-N-acetylmuramoyl-L-alanyl-D-glutamyl-meso-2,6-diaminopimeloyl-D-alanyl-D-alanine. UDP-N-acetylmuramoyl-L-alanyl-D-glutamyl-6-carboxy-L-lysyl-D-alanyl-D-alanine + di-trans,poly-cis-Undecaprenyl phosphate <=> UMP + Undecaprenyl-diphospho-N-acetylmuramoyl-L-alanyl-D-glutamyl-meso-2,6-diaminopimeloyl-D-alanyl-D-alanine (R05630, EC 2.7.8.13). Catalysed by phospho-N-acetylmuramoyl-pentapeptide-transferase: mraY (PT015_06940).
Undecaprenyl-diphospho-N-acetylmuramoyl-L-alanyl-D-glutamyl-meso-2,6-diaminopimeloyl-D-alanyl-D-alanine <=> Undecaprenyl-diphospho-N-acetylmuramoyl-(N-acetylglucosamine)-L-alanyl-D-glutamyl-meso-2,6-diaminopimeloyl-D-alanyl-D-alanine. Undecaprenyl-diphospho-N-acetylmuramoyl-L-alanyl-D-glutamyl-meso-2,6-diaminopimeloyl-D-alanyl-D-alanine + UDP-N-acetyl-alpha-D-glucosamine <=> Undecaprenyl-diphospho-N-acetylmuramoyl-(N-acetylglucosamine)-L-alanyl-D-glutamyl-meso-2,6-diaminopimeloyl-D-alanyl-D-alanine + UDP (R05032, EC 2.4.1.227). Catalysed by UDP-N-acetylglucosamine--N-acetylmuramyl-(pentapeptide) pyrophosphoryl-undecaprenol N-acetylglucosamine transferase: murG (PT015_06925).
UDP-glucose <=> D-Glucose 1-phosphate. UDP-glucose + H2O <=> UMP + D-Glucose 1-phosphate (R00287, EC 3.6.1.9). Catalysed by nucleoside triphosphate diphosphatase: PT015_12130.
Sucrose <=> D-Glucose + D-Fructose. Sucrose + H2O <=> D-Fructose + D-Glucose (R00801, EC 3.2.1.20). Catalysed by alpha-glucosidase: PT015_08785.
UDP-glucose <=> alpha,alpha'-Trehalose 6-phosphate. UDP-glucose + alpha-D-Glucose 6-phosphate <=> UDP + alpha,alpha'-Trehalose 6-phosphate (R02737, EC 2.4.1.15). Catalysed by trehalose 6-phosphate synthase: PT015_15160.
alpha,alpha'-Trehalose 6-phosphate <=> alpha,alpha-Trehalose. alpha,alpha'-Trehalose 6-phosphate + H2O <=> alpha,alpha-Trehalose + Orthophosphate (R02778, EC 3.1.3.12). Catalysed by trehalose 6-phosphate phosphatase: otsB (PT015_23185).
Cellulose <=> Cellodextrin. Cellulose + H2O <=> Cellulose + Cellodextrin (R11307, EC 3.2.1.4). Catalysed by endoglucanase: PT015_01320.
Cellodextrin <=> Cellobiose (R11308, EC 3.2.1.4). Catalysed by endoglucanase: PT015_01320.
D-Glucuronolactone <=> D-Glucarate. D-Glucuronolactone + NAD+ + 2 H2O <=> D-Glucarate + NADH + H+ (R02957, EC 1.2.1.3). Catalysed by aldehyde dehydrogenase (NAD+): PT015_00665, PT015_08985, PT015_09525, PT015_09945, PT015_10130, PT015_11110, PT015_13945, PT015_14910, PT015_18655, PT015_18980, PT015_19505, PT015_20175.
O-Succinyl-L-homoserine <=> 2-Oxobutanoate. O-Succinyl-L-homoserine + H2O <=> 2-Oxobutanoate + Succinate + Ammonia (R00999, EC 2.5.1.48). Catalysed by cystathionine gamma-synthase: PT015_11905.
O-Succinyl-L-homoserine <=> L-Homocysteine. O-Succinyl-L-homoserine + Hydrogen sulfide <=> L-Homocysteine + Succinate (R01288, EC 2.5.1.48, 2.5.1.-). Catalysed by cystathionine gamma-synthase: PT015_11905; O-succinylhomoserine sulfhydrylase: PT015_20345.
Indole-3-acetaldehyde <=> Indole-3-acetate. Indole-3-acetaldehyde + NAD+ + H2O <=> Indole-3-acetate + NADH + H+ (R02678, EC 1.2.1.3). Catalysed by aldehyde dehydrogenase (NAD+): PT015_00665, PT015_08985, PT015_09525, PT015_09945, PT015_10130, PT015_11110, PT015_13945, PT015_14910, PT015_18655, PT015_18980, PT015_19505, PT015_20175.
(Indol-3-yl)acetamide <=> Indole-3-acetate. (Indol-3-yl)acetamide + H2O <=> Indole-3-acetate + Ammonia (R03096, EC 3.5.1.4). Catalysed by amidase: PT015_01885, PT015_07995, PT015_10525.
3,4-Dihydroxyphenylacetaldehyde <=> 3,4-Dihydroxyphenylacetate. 3,4-Dihydroxyphenylacetaldehyde + NAD+ + H2O <=> 3,4-Dihydroxyphenylacetate + NADH + H+ (R03300, EC 1.2.1.39). Catalysed by phenylacetaldehyde dehydrogenase: PT015_17915.
3-Hydroxyanthranilate <=> Cinnavalininate. 2 3-Hydroxyanthranilate + 4 Oxygen <=> Cinnavalininate + 2 Superoxide + 2 Hydrogen peroxide + 2 H+ (R02670, EC 1.11.1.21, 1.11.1.6). Catalysed by catalase: PT015_00040, PT015_07565, PT015_07655; catalase-peroxidase: katG.
Nicotinate D-ribonucleotide <=> Nicotinate. Nicotinate D-ribonucleotide + Diphosphate + ADP + Orthophosphate <=> Nicotinate + 5-Phospho-alpha-D-ribose 1-diphosphate + ATP + H2O + H+ (R01724, EC 6.3.4.21). Catalysed by nicotinate phosphoribosyltransferase: PT015_09640.
Nicotinate <=> Nicotinamide. Nicotinamide + H2O <=> Nicotinate + Ammonia (R01268, EC 3.5.1.19). Catalysed by nicotinamidase/pyrazinamidase: PT015_06485.
Nicotinate D-ribonucleotide <=> Deamino-NAD+. Deamino-NAD+ + H2O <=> AMP + Nicotinate D-ribonucleotide (R03004, EC 3.6.1.22, 3.6.1.9). Catalysed by NAD+ diphosphatase: nudC (PT015_24185); nucleoside triphosphate diphosphatase: PT015_12130.
Nicotinate D-ribonucleoside <=> Nicotinate. Nicotinate D-ribonucleoside + Orthophosphate <=> Nicotinate + alpha-D-Ribose 1-phosphate + H+ (R02295, EC 2.4.2.1). Catalysed by purine-nucleoside phosphorylase: PT015_23545.
NAD+ <=> NADP+. ATP + NAD+ <=> ADP + NADP+ (R00104, EC 2.7.1.23). Catalysed by NAD+ kinase: PT015_05110.
NAD+ <=> Nicotinamide. NAD+ + Histone N6-acetyl-L-lysine + H2O <=> Nicotinamide + Histone-L-lysine + O-Acetyl-ADP-ribose + H+ (R10633, EC 2.3.1.286). Catalysed by NAD-dependent protein deacetylase/lipoamidase: PT015_11370.
NAD+ <=> Nicotinamide. NAD+ + Protein N6-acetyl-L-lysine + H2O <=> Nicotinamide + Protein lysine + O-Acetyl-ADP-ribose + H+ (R10634, EC 2.3.1.286). Catalysed by NAD-dependent protein deacetylase/lipoamidase: PT015_11370.
NAD+ <=> NADP+. NADPH + NAD+ + H+ <=> NADP+ + NADH + H+ (R13176, EC 7.1.1.1). Catalysed by proton-translocating NAD(P)+ transhydrogenase subunit alpha: PT015_19010, PT015_19015; proton-translocating NAD(P)+ transhydrogenase subunit beta: PT015_19020.
dGDP <=> dGTP. dGTP + Pyruvate <=> dGDP + Phosphoenolpyruvate (R01858, EC 2.7.1.40). Catalysed by pyruvate kinase: pyk.
dGDP <=> dGMP. ATP + dGMP <=> ADP + dGDP (R02090, EC 2.7.4.8). Catalysed by guanylate kinase: gmk.
dCDP <=> dCMP. ATP + dCMP <=> ADP + dCDP (R01665, EC 2.7.4.25). Catalysed by CMP/dCMP kinase: cmk.
L-Alanine <=> Pyruvate. L-Alanine + NAD+ + H2O <=> Pyruvate + Ammonia + NADH + H+ (R00396, EC 1.4.1.1). Catalysed by alanine dehydrogenase: ald (PT015_02250).
L-Alanine <=> D-Alanine (R00401, EC 5.1.1.1). Catalysed by alanine racemase: alr (PT015_22900).
Formate <=> CO2. Formate + NAD+ <=> H+ + CO2 + NADH (R00519, EC 1.17.1.9). Catalysed by formate dehydrogenase: PT015_19575.
Formate <=> Oxalate. Oxalate <=> Formate + CO2 (R00522, EC 4.1.1.2). Catalysed by oxalate decarboxylase: PT015_02330, PT015_02335.
4-Guanidinobutanamide <=> 4-Guanidinobutanoate. 4-Guanidinobutanamide + H2O <=> 4-Guanidinobutanoate + Ammonia (R03180, EC 3.5.1.4). Catalysed by amidase: PT015_01885, PT015_07995, PT015_10525.
Indole <=> L-Tryptophan. L-Serine + Indole <=> L-Tryptophan + H2O (R00674, EC 4.2.1.20). Catalysed by tryptophan synthase alpha chain: trpA; tryptophan synthase beta chain: trpB.
Pyridoxal phosphate <=> Pyridoxamine phosphate. Pyridoxamine phosphate + H2O + Oxygen <=> Pyridoxal phosphate + Ammonia + Hydrogen peroxide (R00277, EC 1.4.3.5). Catalysed by pyridoxamine 5'-phosphate oxidase: pdxH.
D-Gluconic acid <=> 6-Phospho-D-gluconate. ATP + D-Gluconic acid <=> ADP + 6-Phospho-D-gluconate (R01737, EC 2.7.1.12). Catalysed by gluconokinase: PT015_06530.
O-Phospho-L-serine <=> L-Cysteine. O-Phospho-L-serine + Hydrogen sulfide <=> L-Cysteine + Orthophosphate (R07274, EC 2.5.1.47). Catalysed by cysteine synthase: cysK.
Thiamine <=> 5-(2-Hydroxyethyl)-4-methylthiazole + 4-Amino-5-hydroxymethyl-2-methylpyrimidine. Thiamine + H2O <=> 4-Amino-5-hydroxymethyl-2-methylpyrimidine + 5-(2-Hydroxyethyl)-4-methylthiazole + H+ (R02133, EC 3.5.99.2). Catalysed by thiaminase (transcriptional activator TenA): PT015_05200.
4-Amino-5-aminomethyl-2-methylpyrimidine <=> 4-Amino-5-hydroxymethyl-2-methylpyrimidine. 4-Amino-5-aminomethyl-2-methylpyrimidine + H2O <=> 4-Amino-5-hydroxymethyl-2-methylpyrimidine + Ammonia (R09993, EC 3.5.99.2). Catalysed by thiaminase (transcriptional activator TenA): PT015_05200.
Tryptamine <=> Indole-3-acetaldehyde. Tryptamine + H2O + Oxygen <=> Indole-3-acetaldehyde + Ammonia + Hydrogen peroxide (R02173, EC 1.4.3.4). Catalysed by monoamine oxidase: PT015_17950, PT015_24480.
Androstenedione <=> Androsta-1,4-diene-3,17-dione. Androstenedione + Acceptor <=> Androsta-1,4-diene-3,17-dione + Reduced acceptor (R09884, EC 1.3.99.4). Catalysed by 3-oxosteroid 1-dehydrogenase: PT015_09110, PT015_14315, PT015_15125, kstD (PT015_15365).
Androsta-1,4-diene-3,17-dione <=> 9alpha-Hydroxyandrosta-1,4-diene-3,17-dione. Androsta-1,4-diene-3,17-dione + 2 Reduced ferredoxin + 2 H+ + Oxygen <=> 9alpha-Hydroxyandrosta-1,4-diene-3,17-dione + 2 Oxidized ferredoxin + H2O (R09860, EC 1.14.15.30). Catalysed by 3-ketosteroid 9alpha-monooxygenase subunit A: PT015_07635, PT015_15120, PT015_15320; 3-ketosteroid 9alpha-monooxygenase subunit B: PT015_14380, PT015_15575.
3-Hydroxy-9,10-secoandrosta-1,3,5(10)-triene-9,17-dione <=> 3,4-Dihydroxy-9,10-secoandrosta-1,3,5(10)-triene-9,17-dione. 3-Hydroxy-9,10-secoandrosta-1,3,5(10)-triene-9,17-dione + Reduced FMN + Oxygen <=> 3,4-Dihydroxy-9,10-secoandrosta-1,3,5(10)-triene-9,17-dione + FMN + H2O (R09819, EC 1.14.14.12). Catalysed by 3-hydroxy-9,10-secoandrosta-1,3,5(10)-triene-9,17-dione monooxygenase: PT015_03600, PT015_15050, PT015_15570; 3-hydroxy-9,10-secoandrosta-1,3,5(10)-triene-9,17-dione monooxygenase reductase component: PT015_15555.
3,4-Dihydroxy-9,10-secoandrosta-1,3,5(10)-triene-9,17-dione <=> 3-Hydroxy-5,9,17-trioxo-4,5:9,10-disecoandrosta-1(10),2-dien-4-oate. 3,4-Dihydroxy-9,10-secoandrosta-1,3,5(10)-triene-9,17-dione + Oxygen <=> 3-Hydroxy-5,9,17-trioxo-4,5:9,10-disecoandrosta-1(10),2-dien-4-oate (R04597, EC 1.13.11.25). Catalysed by 3,4-dihydroxy-9,10-secoandrosta-1,3,5(10)-triene-9,17-dione 4,5-dioxygenase: bphC (PT015_15055), PT015_15560.
3-Hydroxy-5,9,17-trioxo-4,5:9,10-disecoandrosta-1(10),2-dien-4-oate <=> 3-[(3aS,4S,7aS)-7a-Methyl-1,5-dioxo-octahydro-1H-inden-4-yl]propanoate. 3-Hydroxy-5,9,17-trioxo-4,5:9,10-disecoandrosta-1(10),2-dien-4-oate + H2O <=> 3-[(3aS,4S,7aS)-7a-Methyl-1,5-dioxo-octahydro-1H-inden-4-yl]propanoate + (2Z,4Z)-2-Hydroxyhexa-2,4-dienoate (R09883, EC 3.7.1.17). Catalysed by 4,5:9,10-diseco-3-hydroxy-5,9,17-trioxoandrosta-1(10),2-diene-4-oate hydrolase: PT015_00105, PT015_15565.
3-[(3aS,4S,7aS)-7a-Methyl-1,5-dioxo-octahydro-1H-inden-4-yl]propanoate <=> 3-[(3aS,4S,7aS)-7a-Methyl-1,5-dioxo-octahydro-1H-inden-4-yl]propanoyl-CoA. ATP + 3-[(3aS,4S,7aS)-7a-Methyl-1,5-dioxo-octahydro-1H-inden-4-yl]propanoate + CoA <=> AMP + Diphosphate + 3-[(3aS,4S,7aS)-7a-Methyl-1,5-dioxo-octahydro-1H-inden-4-yl]propanoyl-CoA (R10769, EC 6.2.1.41). Catalysed by HIP---CoA ligase: PT015_13820, fadD3 (PT015_15515).
Thymine <=> Thymidine. Thymidine + Orthophosphate <=> Thymine + 2-Deoxy-D-ribose 1-phosphate (R01570, EC 2.4.2.4). Catalysed by thymidine phosphorylase: PT015_23490.
dTTP <=> dTMP. dTTP + H2O <=> dTMP + Diphosphate (R11323, EC 3.6.1.9, 3.6.1.-). Catalysed by nucleoside triphosphate diphosphatase: PT015_12130; nucleoside triphosphate pyrophosphatase: PT015_23670.
7,8-Diaminononanoate <=> 8-Amino-7-(carboxyamino)nonanoate. 7,8-Diaminononanoate + CO2 <=> 8-Amino-7-(carboxyamino)nonanoate (R12933, EC 6.3.3.3). Catalysed by dethiobiotin synthetase: bioD.
3-Hydroxypimeloyl-CoA <=> 3-Oxopimeloyl-CoA. 3-Hydroxypimeloyl-CoA + NAD+ <=> 3-Oxopimeloyl-CoA + NADH + H+ (R05305, EC 1.1.1.35). Catalysed by 3-hydroxyacyl-CoA dehydrogenase / enoyl-CoA hydratase / 3-hydroxybutyryl-CoA epimerase: PT015_13760.
3-Oxopimeloyl-CoA <=> Glutaryl-CoA. 3-Oxopimeloyl-CoA + CoA <=> Glutaryl-CoA + Acetyl-CoA (R05586, EC 2.3.1.16). Catalysed by acetyl-CoA acyltransferase: PT015_02155, PT015_09335, PT015_11430, PT015_14125, PT015_18080, PT015_19975.
Biotin <=> Biotinyl-5'-AMP. ATP + Biotin <=> Diphosphate + Biotinyl-5'-AMP (R01074, EC 6.3.4.15). Catalysed by BirA family transcriptional regulator, biotin operon repressor / biotin---[acetyl-CoA-carboxylase] ligase: PT015_23690.
Biotinyl-5'-AMP <=> Holo-[carboxylase]. Biotinyl-5'-AMP + Apo-[carboxylase] <=> AMP + Holo-[carboxylase] (R05145, EC 6.3.4.15). Catalysed by BirA family transcriptional regulator, biotin operon repressor / biotin---[acetyl-CoA-carboxylase] ligase: PT015_23690.
HCO3- <=> CO2. HCO3- + H+ <=> CO2 + H2O (R10092, EC 4.2.1.1). Catalysed by carbonic anhydrase: PT015_10435, PT015_15700.
ADP-glucose <=> alpha-Maltose 1-phosphate. ADP-glucose + D-Glucose 1-phosphate <=> ADP + alpha-Maltose 1-phosphate (R11530, EC 2.4.1.342). Catalysed by alpha-maltose-1-phosphate synthase: glgA (PT015_11005).
alpha-Maltose 1-phosphate <=> Amylose. alpha-Maltose 1-phosphate + Amylose(n) <=> Orthophosphate + Amylose(n+2) (R09994, EC 2.4.99.16). Catalysed by starch synthase (maltosyl-transferring): PT015_09655.
Starch <=> Dextrin. Starch <=> Dextrin + Maltose (R02112, EC 3.2.1.1, 3.2.1.133). Catalysed by cyclomaltodextrinase / maltogenic alpha-amylase / neopullulanase: PT015_05915; maltose alpha-D-glucosyltransferase / alpha-amylase: treS (PT015_18755).
Cyclomaltodextrin <=> Maltodextrin. Cyclomaltodextrin + H2O <=> Maltodextrin (R03122, EC 3.2.1.54). Catalysed by cyclomaltodextrinase / maltogenic alpha-amylase / neopullulanase: PT015_05915.
Maltodextrin <=> Maltose. Maltodextrin + H2O <=> Maltose (R11262, EC 3.2.1.1, 3.2.1.133). Catalysed by cyclomaltodextrinase / maltogenic alpha-amylase / neopullulanase: PT015_05915; maltose alpha-D-glucosyltransferase / alpha-amylase: treS.
Maltose <=> D-Glucose. Maltose + H2O <=> 2 D-Glucose (R00028, EC 3.2.1.20). Catalysed by alpha-glucosidase: PT015_08785.
Maltose <=> alpha,alpha-Trehalose (R01557, EC 5.4.99.16). Catalysed by maltose alpha-D-glucosyltransferase / alpha-amylase: treS.
Maltose <=> D-Glucose. Amylose + n D-Glucose <=> n Maltose (R05196, EC 2.4.1.25). Catalysed by 4-alpha-glucanotransferase: malQ.
Maltose <=> alpha-Maltose 1-phosphate. ATP + Maltose <=> ADP + alpha-Maltose 1-phosphate (R09945, EC 2.7.1.175). Catalysed by maltokinase: PT015_18760.
4a-Hydroxytetrahydrobiopterin <=> Dihydrobiopterin. 4a-Hydroxytetrahydrobiopterin <=> Dihydrobiopterin + H2O (R04734, EC 4.2.1.96). Catalysed by 4a-hydroxytetrahydrobiopterin dehydratase: PT015_11310.
Tetrahydrobiopterin <=> 7,8-Dihydrobiopterin. Tetrahydrobiopterin + NADP+ <=> 7,8-Dihydrobiopterin + NADPH + H+ (R11765, EC 1.5.1.3). Catalysed by dihydrofolate reductase: PT015_02400.
Tyramine <=> 4-Hydroxyphenylacetaldehyde. Tyramine + H2O + Oxygen <=> 4-Hydroxyphenylacetaldehyde + Ammonia + Hydrogen peroxide (R02382, EC 1.4.3.4). Catalysed by monoamine oxidase: PT015_17950, PT015_24480.
Trehalose dimycolate <=> Mycolic acid. Trehalose dimycolate + H2O <=> Mycolic acid + Trehalose monomycolate (R13279). Catalysed by trehalose dimycolate hydrolase: PT015_22805.
Reduced FMN <=> Dimethylbenzimidazole. Reduced FMN + Oxygen <=> Dimethylbenzimidazole + D-Erythrose 4-phosphate + H2O (R09083, EC 1.13.11.79). Catalysed by 5,6-dimethylbenzimidazole synthase: bluB (PT015_19840).
S-(Hydroxymethyl)glutathione <=> S-Formylglutathione. S-(Hydroxymethyl)glutathione + NAD+ <=> S-Formylglutathione + NADH + H+ (R06983, EC 1.1.1.284). Catalysed by S-(hydroxymethyl)glutathione dehydrogenase / alcohol dehydrogenase: PT015_14945.
Molybdoenzyme molybdenum cofactor <=> Guanylyl molybdenum cofactor. Molybdoenzyme molybdenum cofactor + GTP <=> Guanylyl molybdenum cofactor + Diphosphate (R11581, EC 2.7.7.77). Catalysed by molybdenum cofactor guanylyltransferase: mobA (PT015_08680).
Dopamine <=> 3,4-Dihydroxyphenylacetaldehyde. Dopamine + H2O + Oxygen <=> 3,4-Dihydroxyphenylacetaldehyde + Ammonia + Hydrogen peroxide (R04300, EC 1.4.3.4). Catalysed by monoamine oxidase: PT015_17950, PT015_24480.
Dopamine <=> 3-Methoxytyramine. S-Adenosyl-L-methionine + Dopamine <=> S-Adenosyl-L-homocysteine + 3-Methoxytyramine (R04301, EC 2.1.1.6). Catalysed by catechol O-methyltransferase: PT015_05145.
3-Methoxytyramine <=> 3-Methoxy-4-hydroxyphenylacetaldehyde. 3-Methoxytyramine + H2O + Oxygen <=> 3-Methoxy-4-hydroxyphenylacetaldehyde + Hydrogen peroxide + Ammonia (R04890, EC 1.4.3.4). Catalysed by monoamine oxidase: PT015_17950, PT015_24480.
Homovanillate <=> 3,4-Dihydroxyphenylacetate. S-Adenosyl-L-methionine + 3,4-Dihydroxyphenylacetate <=> S-Adenosyl-L-homocysteine + Homovanillate (R03304, EC 2.1.1.6). Catalysed by catechol O-methyltransferase: PT015_05145.
5-Oxoproline <=> L-Glutamate. ATP + 5-Oxoproline + 2 H2O <=> ADP + Orthophosphate + L-Glutamate (R00251, EC 3.5.2.9). Catalysed by 5-oxoprolinase (ATP-hydrolysing) subunit A: PT015_15605.
Propanoate <=> Propanoyl-CoA. ATP + Propanoate + CoA <=> AMP + Diphosphate + Propanoyl-CoA (R00925, EC 6.2.1.1). Catalysed by acetyl-CoA synthetase: acs.
Propanoate <=> Propanoyl phosphate. ATP + Propanoate <=> ADP + Propanoyl phosphate (R01353, EC 2.7.2.1). Catalysed by acetate kinase: PT015_20490.
D-Tagatose 6-phosphate <=> D-Tagatose 1,6-bisphosphate. D-Tagatose 6-phosphate + ATP <=> D-Tagatose 1,6-bisphosphate + ADP (R03236, EC 2.7.1.11). Catalysed by ATP-dependent phosphofructokinase / diphosphate-dependent phosphofructokinase: PT015_01275.
myo-Inositol 4-phosphate <=> myo-Inositol. myo-Inositol 4-phosphate + H2O <=> myo-Inositol + Orthophosphate (R01186, EC 3.1.3.25). Catalysed by myo-inositol-1(or 4)-monophosphatase: PT015_02730, PT015_04685, PT015_18205.
4-Aminobutyraldehyde <=> 4-Aminobutanoate. 4-Aminobutyraldehyde + NADP+ + H2O <=> 4-Aminobutanoate + NADPH + H+ (R01986, EC 1.2.1.3). Catalysed by aldehyde dehydrogenase (NAD+): PT015_00665, PT015_08985, PT015_09525, PT015_09945, PT015_10130, PT015_11110, PT015_13945, PT015_14910, PT015_18655, PT015_18980, PT015_19505, PT015_20175.
4-Aminobutyraldehyde <=> 4-Aminobutanoate. 4-Aminobutyraldehyde + NAD+ + H2O <=> 4-Aminobutanoate + NADH + H+ (R02549, EC 1.2.1.3). Catalysed by aldehyde dehydrogenase (NAD+): PT015_00665, PT015_08985, PT015_09525, PT015_09945, PT015_10130, PT015_11110, PT015_13945, PT015_14910, PT015_18655, PT015_18980, PT015_19505, PT015_20175.
L-Noradrenaline <=> 3,4-Dihydroxymandelaldehyde. L-Noradrenaline + H2O + Oxygen <=> 3,4-Dihydroxymandelaldehyde + Ammonia + Hydrogen peroxide (R02532, EC 1.4.3.4). Catalysed by monoamine oxidase: PT015_17950, PT015_24480.
3,4-Dihydroxymandelaldehyde <=> L-Adrenaline. L-Adrenaline + H2O + Oxygen <=> 3,4-Dihydroxymandelaldehyde + Methylamine + Hydrogen peroxide (R02919, EC 1.4.3.4). Catalysed by monoamine oxidase: PT015_17950, PT015_24480.
L-Adrenaline <=> L-Metanephrine. S-Adenosyl-L-methionine + L-Adrenaline <=> S-Adenosyl-L-homocysteine + L-Metanephrine (R02920, EC 2.1.1.6). Catalysed by catechol O-methyltransferase: PT015_05145.
L-Metanephrine <=> 3-Methoxy-4-hydroxyphenylglycolaldehyde. L-Metanephrine + H2O + Oxygen <=> 3-Methoxy-4-hydroxyphenylglycolaldehyde + Hydrogen peroxide + Methylamine (R04894, EC 1.4.3.4). Catalysed by monoamine oxidase: PT015_17950, PT015_24480.
3,4-Dihydroxymandelaldehyde <=> 3,4-Dihydroxyphenylethyleneglycol. 3,4-Dihydroxyphenylethyleneglycol + NAD+ <=> 3,4-Dihydroxymandelaldehyde + NADH + H+ (R04880, EC 1.1.1.1). Catalysed by alcohol dehydrogenase: PT015_13415; S-(hydroxymethyl)glutathione dehydrogenase / alcohol dehydrogenase: PT015_14945; alcohol dehydrogenase, propanol-preferring: PT015_05805, PT015_19715.
3,4-Dihydroxyphenylethyleneglycol <=> 3-Methoxy-4-hydroxyphenylethyleneglycol. S-Adenosyl-L-methionine + 3,4-Dihydroxyphenylethyleneglycol <=> S-Adenosyl-L-homocysteine + 3-Methoxy-4-hydroxyphenylethyleneglycol (R04881, EC 2.1.1.6). Catalysed by catechol O-methyltransferase: PT015_05145.
3,4-Dihydroxymandelate <=> 3-Methoxy-4-hydroxymandelate. S-Adenosyl-L-methionine + 3,4-Dihydroxymandelate <=> S-Adenosyl-L-homocysteine + 3-Methoxy-4-hydroxymandelate (R04887, EC 2.1.1.6). Catalysed by catechol O-methyltransferase: PT015_05145.
L-Noradrenaline <=> L-Normetanephrine. S-Adenosyl-L-methionine + L-Noradrenaline <=> S-Adenosyl-L-homocysteine + L-Normetanephrine (R02534, EC 2.1.1.6). Catalysed by catechol O-methyltransferase: PT015_05145.
L-Normetanephrine <=> 3-Methoxy-4-hydroxyphenylglycolaldehyde. L-Normetanephrine + H2O + Oxygen <=> 3-Methoxy-4-hydroxyphenylglycolaldehyde + Ammonia + Hydrogen peroxide (R04893, EC 1.4.3.4). Catalysed by monoamine oxidase: PT015_17950, PT015_24480.
L-Glutamate 5-semialdehyde <=> L-Glutamate. L-Glutamate 5-semialdehyde + NAD+ + H2O <=> L-Glutamate + NADH + H+ (R00245, EC 1.2.1.88). Catalysed by 1-pyrroline-5-carboxylate dehydrogenase: pruA.
3'-Phosphoadenylyl sulfate <=> Adenylyl sulfate. 3'-Phosphoadenylyl sulfate + H2O <=> Adenylyl sulfate + Orthophosphate (R00508, EC 3.1.3.7). Catalysed by 3'(2'), 5'-bisphosphate nucleotidase: PT015_06790, PT015_10415; bifunctional oligoribonuclease and PAP phosphatase NrnA: PT015_02090.
UDP-L-arabinose <=> UDP-L-arabinofuranose (R09009, EC 5.4.99.9). Catalysed by UDP-galactopyranose mutase: glf.
sn-Glycerol 3-phosphate <=> Glycerol. sn-Glycerol 3-phosphate + H2O <=> Glycerol + Orthophosphate (R00841, EC 3.1.3.21). Catalysed by glycerol-1-phosphatase: PT015_05095.
sn-Glycerol 3-phosphate <=> Glycerone phosphate. sn-Glycerol 3-phosphate + NAD+ <=> Glycerone phosphate + NADH + H+ (R00842, EC 1.1.1.94). Catalysed by glycerol-3-phosphate dehydrogenase (NAD(P)+): PT015_01550, PT015_21545.
sn-Glycerol 3-phosphate <=> Glycerone phosphate. sn-Glycerol 3-phosphate + NADP+ <=> Glycerone phosphate + NADPH + H+ (R00844, EC 1.1.1.94). Catalysed by glycerol-3-phosphate dehydrogenase (NAD(P)+): PT015_01550, PT015_21545.
sn-Glycerol 3-phosphate <=> Glycerone phosphate. sn-Glycerol 3-phosphate + FAD <=> Glycerone phosphate + FADH2 (R00848, EC 1.1.5.3). Catalysed by glycerol-3-phosphate dehydrogenase: PT015_07500, PT015_23580.
Acylglycerone phosphate <=> O-Alkylglycerone phosphate. Acylglycerone phosphate + Long-chain alcohol <=> O-Alkylglycerone phosphate + Long-chain acid anion (R04311, EC 2.5.1.26). Catalysed by alkyldihydroxyacetonephosphate synthase: PT015_07510.
1,2-Diacyl-sn-glycerol <=> Phosphatidate. ATP + 1,2-Diacyl-sn-glycerol <=> ADP + Phosphatidate (R02240, EC 2.7.1.107). Catalysed by diacylglycerol kinase (ATP): PT015_07515.
N-Acetyl-D-glucosamine 6-phosphate <=> D-Glucosamine 6-phosphate. N-Acetyl-D-glucosamine 6-phosphate + H2O <=> D-Glucosamine 6-phosphate + Acetate (R02059, EC 3.5.1.25). Catalysed by N-acetylglucosamine-6-phosphate deacetylase: nagA (PT015_23420).
N-Acetyl-D-glucosamine 6-phosphate <=> N-Acetylmuramic acid 6-phosphate. (R)-Lactate + N-Acetyl-D-glucosamine 6-phosphate <=> N-Acetylmuramic acid 6-phosphate + H2O (R08555, EC 4.2.1.126). Catalysed by N-acetylmuramic acid 6-phosphate etherase: murQ (PT015_21910).

This pathway is Metabolic pathways - Candidatus Mycobacterium wuenschmannii.
KEGG pathway mwu01100
